A KEGG organism pathway
Organism: Sphingomonas sp. NIBR02145 (Prokaryotes > Bacteria > Alphaproteobacteria > Sphingomonas)
Derived from the reference map by orthology, which does not show that the pathway is active here.
Only part of this genome's gene assignments is listed here.

[Genes]
O3305_19185: serine O-acetyltransferase [K00640; EC 2.3.1.30]
O3305_22620: serine O-acetyltransferase [K00640; EC 2.3.1.30]

The pathway described above: Exopolysaccharide biosynthesis - Sphingomonas sp. NIBR02145
KEGG pathway spnb00543
Class: Metabolism > Glycan biosynthesis and metabolism
